SRR9219963.asm1 (Gibbons-Lab/2021_microbiome_course_data): Lysine biosynthesis
Organism: an organism or community that the file does not name
3 reactions and 4 genes.
The model file names no subsystems; reactions are grouped by the subsystem or pathway that their identifiers have in BiGG, VMH, KEGG or MetaCyc, so a group may be only a fragment of its pathway.

reaction | equation | compartment | EC | gene rule | PMID
DAPDA: N-acetyl-L,L-diaminopimelate deacetylase | H2O + N6-Acetyl-LL-2,6-diaminoheptanedioate <-> LL-2,6-Diaminoheptanedioate + Acetate | cytosol | 3.5.1.47 | k141_194_14 or k141_48_6 | -
DHDPRx_r: Dihydrodipicolinate reductase (NADH) reversible | 2,3-Dihydrodipicolinate + H+ + NADH -> NAD+ + 2,3,4,5-Tetrahydrodipicolinate | cytosol | 1.3.1.26 | k141_194_10 | -
THPAT: L-2,3,4,5-tetrahydrodipicolinate N2-acetyltransferase | Acetyl-CoA + H2O + 2,3,4,5-Tetrahydrodipicolinate <-> CoA + N-Acetyl-L-2-amino-6-oxopimelate | cytosol | 2.3.1.-, 2.3.1.89 | k141_194_11 | -